Pathway: Propanoate metabolism - Taylorella equigenitalis MCE9
KEGG pathway teq00640
Organism: Taylorella equigenitalis MCE9 (Prokaryotes > Bacteria > Betaproteobacteria > Taylorella)
Projected from a reference pathway through KEGG orthologs, so not all of it need apply to this organism.
Only part of this genome's gene assignments is listed here.
Class: Metabolism > Carbohydrate metabolism

## Reactions
  (Z)-But-2-ene-1,2,3-tricarboxylate <=> (2S,3R)-3-Hydroxybutane-1,2,3-tricarboxylate. (2S,3R)-3-Hydroxybutane-1,2,3-tricarboxylate <=> (Z)-But-2-ene-1,2,3-tricarboxylate + H2O (R04425, EC 4.2.1.99). Catalysed by aconitate hydratase 2 / 2-methylisocitrate dehydratase: TEQUI_1215.
  Propanoyl-CoA <=> Propionyladenylate. Propionyladenylate + CoA <=> AMP + Propanoyl-CoA (R00926, EC 6.2.1.1). Catalysed by acetyl-CoA synthetase: TEQUI_1181.
  Propionyladenylate <=> Propanoate. ATP + Propanoate <=> Diphosphate + Propionyladenylate (R01354, EC 6.2.1.1). Catalysed by acetyl-CoA synthetase: TEQUI_1181.
  Enzyme N6-(dihydrolipoyl)lysine => Enzyme N6-(lipoyl)lysine. Enzyme N6-(dihydrolipoyl)lysine + NAD+ <=> Enzyme N6-(lipoyl)lysine + NADH + H+ (R07618, EC 1.8.1.4). Catalysed by dihydrolipoyl dehydrogenase: TEQUI_1311, TEQUI_1389.
  Acetyl-CoA => Malonyl-CoA. ATP + Acetyl-CoA + HCO3- <=> ADP + Orthophosphate + Malonyl-CoA (R00742, EC 6.4.1.2). Catalysed by acetyl-CoA carboxylase, biotin carboxylase subunit: TEQUI_0408; acetyl-CoA carboxylase carboxyl transferase subunit alpha: TEQUI_1199; acetyl-CoA carboxylase carboxyl transferase subunit beta: TEQUI_1087.
  Succinate <=> Succinyl-CoA. ATP + Succinate + CoA <=> ADP + Orthophosphate + Succinyl-CoA (R00405, EC 6.2.1.5). Catalysed by succinyl-CoA synthetase alpha subunit: TEQUI_1545; succinyl-CoA synthetase beta subunit: TEQUI_1546.
